One subsystem of Unconfirmed_Organism:___SEED_model (rprops/Ramlibacter--CW), a genome-scale metabolic model of an organism or community that the file does not name: 5 reactions and 10 genes.
The model file names no subsystems; reactions are grouped by the subsystem or pathway that their identifiers have in BiGG, VMH, KEGG or MetaCyc, so a group may be only a fragment of its pathway.

1. Phenethylamine:oxygen oxidoreductase (deaminating), EC 1.4.3.21, 1.4.3.4, 1.4.3.6
   H2O + O2 + Phenethylamine <=> NH3 + H2O2 + alpha-Tolualdehyde  (cytosol_0)
   Genes: Ga0182879_10116

2. Phenylacetate:CoA ligase, EC 6.2.1.30
   ATP + CoA + PACT => PPi + AMP + 2 H+ + Phenylacetyl-CoA  (cytosol_0)
   Genes: Ga0182879_103740

3. (S)-3-hydroxyacyl-CoA:NAD+ oxidoreductase, EC 1.1.1.157, 1.1.1.35
   NAD + 4 H+ + (3S)-3-Hydroxyadipyl-CoA <=> NADH + 3-Oxoadipyl-CoA  (cytosol_0)
   Genes: (Ga0182879_104747 and (Ga0182879_101437 or Ga0182879_109159 or Ga0182879_104747 or Ga0182879_101695 or Ga0182879_109358)) or (Ga0182879_109358 or Ga0182879_104747 or Ga0182879_101695 or Ga0182879_109159 or Ga0182879_101437)

4. 2-oxopent-4-enoate hydratase, EC 4.2.1.80
   H2O + Oxopent-4-enoate => 4-Hydroxy-2-oxovalerate  (cytosol_0)
   Genes: Ga0182879_10239

5. L-Phenylalanine:2-oxoglutarate aminotransferase, EC 2.6.1.1, 2.6.1.5, 2.6.1.57
   2-Oxoglutarate + L-Phenylalanine <=> L-Glutamate + Phenylpyruvate  (cytosol_0)
   Genes: (Ga0182879_106275 and unknown gene) or Ga0182879_1047128

Subsystem: Phenylalanine metabolism